Benzoate degradation - Pseudomonas sp. Y39-6
KEGG pathway psyq00362
Organism: Pseudomonas sp. Y39-6 (Prokaryotes > Bacteria > other Gammaproteobacteria > Pseudomonas)
The steps and any description are KEGG's general ones. This genome's genes are matched to them by orthology.
Class: Metabolism > Xenobiotics biodegradation and metabolism

[Catechol ortho-cleavage, catechol => 3-oxoadipate (module M00568, complete in this genome)]
1) Catechol => cis,cis-Muconate. Catechol + Oxygen <=> cis,cis-Muconate (R00817, EC 1.13.11.1). Catalysed by catechol 1,2-dioxygenase: catA (HXW90_20430), catA (HXW90_26460).
2) cis,cis-Muconate <=> (S)-5-Oxo-2,5-dihydrofuran-2-acetate (R06989, EC 5.5.1.1). Catalysed by muconate cycloisomerase: HXW90_26470.
3) (S)-5-Oxo-2,5-dihydrofuran-2-acetate <=> 2-Oxo-2,3-dihydrofuran-5-acetate (R06990, EC 5.3.3.4). Catalysed by muconolactone D-isomerase: catC (HXW90_26465).
4) 2-Oxo-2,3-dihydrofuran-5-acetate => 3-Oxoadipate. 2-Oxo-2,3-dihydrofuran-5-acetate + H2O <=> 3-Oxoadipate (R02991, EC 3.1.1.24). Catalysed by 3-oxoadipate enol-lactonase: pcaD (HXW90_07520), HXW90_09895, HXW90_23115.

[Benzene degradation, benzene => catechol (module M00548, complete in this genome)]
1) Benzene => Phenol. Benzene + Oxygen + NADH + H+ <=> Phenol + NAD+ + H2O (R10042, EC 1.14.13.244). Catalysed by phenol/toluene 2-monooxygenase (NADH) P3/A3: HXW90_20315; phenol/toluene 2-monooxygenase (NADH) P1/A1: HXW90_20325; phenol/toluene 2-monooxygenase (NADH) P2/A2: HXW90_20320; phenol/toluene 2-monooxygenase (NADH) P4/A4: HXW90_20310; phenol/toluene 2-monooxygenase (NADH) P5/A5: HXW90_20305; phenol/toluene 2-monooxygenase (NADH) P0/A0: HXW90_20330.
2) Phenol => Catechol. Phenol + Oxygen + NADH + H+ <=> Catechol + NAD+ + H2O (R10043, EC 1.14.13.244). Catalysed by phenol/toluene 2-monooxygenase (NADH) P3/A3: HXW90_20315; phenol/toluene 2-monooxygenase (NADH) P1/A1: HXW90_20325; phenol/toluene 2-monooxygenase (NADH) P2/A2: HXW90_20320; phenol/toluene 2-monooxygenase (NADH) P4/A4: HXW90_20310; phenol/toluene 2-monooxygenase (NADH) P5/A5: HXW90_20305; phenol/toluene 2-monooxygenase (NADH) P0/A0: HXW90_20330.

[Further reactions]
  Cyclohexane-1-carboxylate => trans-4-Hydroxycyclohexanecarboxylate. Cyclohexane-1-carboxylate + 2 Reduced ferredoxin + Oxygen + 2 H+ <=> trans-4-Hydroxycyclohexanecarboxylate + 2 Oxidized ferredoxin + H2O (R13327, EC 1.14.15.40). Catalysed by ferredoxin, 2Fe-2S: fdx (HXW90_25865).
  2-Hydroxy-2,4-pentadienoate => 4-Hydroxy-2-oxopentanoate. 2-Hydroxy-2,4-pentadienoate + H2O <=> 4-Hydroxy-2-oxopentanoate (R02601, EC 4.2.1.80). Catalysed by 2-keto-4-pentenoate hydratase: HXW90_10630, mhpD (HXW90_12105), HXW90_14210.
  4-Hydroxy-2-oxopentanoate => Acetaldehyde + Pyruvate. Acetaldehyde + Pyruvate <=> 4-Hydroxy-2-oxopentanoate (R00750, EC 4.1.3.39). Catalysed by 4-hydroxy 2-oxovalerate aldolase: dmpG (HXW90_12095), dmpG (HXW90_14225).
  Acetaldehyde <=> Acetyl-CoA. Acetaldehyde + CoA + NAD+ <=> Acetyl-CoA + NADH + H+ (R00228, EC 1.2.1.10). Catalysed by acetaldehyde dehydrogenase: HXW90_12100, HXW90_14220.
  2-Hydroxymuconate <=> gamma-Oxalocrotonate (R03966, EC 5.3.2.6). Catalysed by 4-oxalocrotonate tautomerase: HXW90_27135.
  3-Oxoadipyl-CoA => Succinyl-CoA + Acetyl-CoA. Succinyl-CoA + Acetyl-CoA <=> CoA + 3-Oxoadipyl-CoA (R00829, EC 2.3.1.16, 2.3.1.174). Catalysed by acetyl-CoA acyltransferase: fadA (HXW90_08380), HXW90_22050; 3-oxoadipyl-CoA thiolase: pcaF (HXW90_07495).
  3,4-Dihydroxybenzoate => 3-Carboxy-cis,cis-muconate. 3,4-Dihydroxybenzoate + Oxygen <=> 3-Carboxy-cis,cis-muconate (R01631, EC 1.13.11.3). Catalysed by protocatechuate 3,4-dioxygenase, alpha subunit: pcaG (HXW90_07505), pcaG (HXW90_10120); protocatechuate 3,4-dioxygenase, beta subunit: pcaH (HXW90_07500), pcaH (HXW90_10115).
  3-Carboxy-cis,cis-muconate => 2-Carboxy-2,5-dihydro-5-oxofuran-2-acetate. 2-Carboxy-2,5-dihydro-5-oxofuran-2-acetate <=> 3-Carboxy-cis,cis-muconate (R03307, EC 5.5.1.2). Catalysed by 3-carboxy-cis,cis-muconate cycloisomerase: HXW90_07515.
  2-Carboxy-2,5-dihydro-5-oxofuran-2-acetate <=> 2-Oxo-2,3-dihydrofuran-5-acetate. 2-Carboxy-2,5-dihydro-5-oxofuran-2-acetate <=> 2-Oxo-2,3-dihydrofuran-5-acetate + CO2 (R03470, EC 4.1.1.44). Catalysed by 4-carboxymuconolactone decarboxylase: HXW90_04915, pcaC (HXW90_07525), HXW90_10760, HXW90_11565, HXW90_12400.
  3,4-Dihydroxybenzoate => 4-Carboxy-2-hydroxymuconate semialdehyde. 3,4-Dihydroxybenzoate + Oxygen <=> 4-Carboxy-2-hydroxymuconate semialdehyde (R01632, EC 1.13.11.8). Catalysed by protocatechuate 4,5-dioxygenase, beta chain: HXW90_14180.
  4-Hydroxybenzoate <=> 3,4-Dihydroxybenzoate. 4-Hydroxybenzoate + Oxygen + NADPH + H+ <=> 3,4-Dihydroxybenzoate + NADP+ + H2O (R01298, EC 1.14.13.2). Catalysed by p-hydroxybenzoate 3-monooxygenase: pobA (HXW90_08190).
  4-Hydroxybenzoyl-CoA => 4-Hydroxybenzoate. 4-Hydroxybenzoyl-CoA + H2O <=> 4-Hydroxybenzoate + CoA (R01301, EC 3.1.2.23). Catalysed by 4-hydroxybenzoyl-CoA thioesterase: ybgC (HXW90_25015).
  3-Hydroxypimeloyl-CoA => 3-Oxopimeloyl-CoA. 3-Hydroxypimeloyl-CoA + NAD+ <=> 3-Oxopimeloyl-CoA + NADH + H+ (R05305, EC 1.1.1.35). Catalysed by 3-hydroxyacyl-CoA dehydrogenase / enoyl-CoA hydratase / 3-hydroxybutyryl-CoA epimerase: HXW90_23805; 3-hydroxyacyl-CoA dehydrogenase / enoyl-CoA hydratase / 3-hydroxybutyryl-CoA epimerase / enoyl-CoA isomerase: fadB (HXW90_08375); 3-hydroxyacyl-CoA dehydrogenase: HXW90_10720.
  3-Oxopimeloyl-CoA => Glutaryl-CoA. 3-Oxopimeloyl-CoA + CoA <=> Glutaryl-CoA + Acetyl-CoA (R05586, EC 2.3.1.16). Catalysed by acetyl-CoA acyltransferase: fadA, HXW90_22050.
  Glutaryl-CoA => Crotonoyl-CoA. Glutaryl-CoA + Electron-transferring flavoprotein <=> Crotonoyl-CoA + Reduced electron-transferring flavoprotein + CO2 (R02488, EC 1.3.8.6). Catalysed by glutaryl-CoA dehydrogenase: HXW90_00615.
  Crotonoyl-CoA => (S)-3-Hydroxybutanoyl-CoA. (S)-3-Hydroxybutanoyl-CoA <=> Crotonoyl-CoA + H2O (R03026, EC 4.2.1.17). Catalysed by enoyl-CoA hydratase: HXW90_15680, HXW90_19245; 3-hydroxyacyl-CoA dehydrogenase / enoyl-CoA hydratase / 3-hydroxybutyryl-CoA epimerase: HXW90_23805; 3-hydroxyacyl-CoA dehydrogenase / enoyl-CoA hydratase / 3-hydroxybutyryl-CoA epimerase / enoyl-CoA isomerase: fadB.
  (S)-3-Hydroxybutanoyl-CoA => Acetoacetyl-CoA. (S)-3-Hydroxybutanoyl-CoA + NADP+ <=> Acetoacetyl-CoA + NADPH + H+ (R01976, EC 1.1.1.157). Catalysed by 3-hydroxybutyryl-CoA dehydrogenase: HXW90_09955.
  Acetoacetyl-CoA => Acetyl-CoA. 2 Acetyl-CoA <=> CoA + Acetoacetyl-CoA (R00238, EC 2.3.1.16, 2.3.1.9). Catalysed by acetyl-CoA C-acetyltransferase: HXW90_03115, HXW90_11080, HXW90_12015, HXW90_15690, HXW90_16850, HXW90_23810; acetyl-CoA acyltransferase: fadA, HXW90_22050.
  2-Pyrone-4,6-dicarboxylate => (1E)-4-Oxobut-1-ene-1,2,4-tricarboxylate. 2-Pyrone-4,6-dicarboxylate + H2O <=> (1E)-4-Oxobut-1-ene-1,2,4-tricarboxylate (R04277, EC 3.1.1.57). Catalysed by 2-pyrone-4,6-dicarboxylate lactonase: HXW90_10750.

[Modules complete in this genome]
  Benzene degradation, benzene => catechol (M00548)
  Catechol ortho-cleavage, catechol => 3-oxoadipate (M00568)
